kegg_model (ArnaudBelcour/kegg2bipartitegraph): Reactions with no subsystem (part 11 of 20)
Organism: an organism or community that the file does not name
4237 reactions and 851 genes.

- 3'-Phosphoadenylyl sulfate + alpha-D-Glucosyl-1,6-alpha-D-glucosyl-1,6-alpha-D-glucosyl-1,3-1-O-alkyl-2-O-acylglycerol => Adenosine 3',5'-bisphosphate + 6-Sulfo-alpha-D-glucosyl-1,6-alpha-D-glucosyl-1,6-alpha-D-glucosyl-1,3-1-O-alkyl-2-O-acylglycerol in the cytosol. 3'-phosphoadenylylsulfate:triglucosyl-1-O-alkyl-2-O-acylglycerol 6-sulfotransferase, no gene assigned.
- 2-Aryl-2-methylmalonate => 2-Arylpropionate + CO2 in the cytosol. 2-Aryl-2-methylmalonate carboxy-lyase, no gene assigned.
- 5,12-Dihydroxanthommatin + NAD+ => Xanthommatin + NADH + H+ in the cytosol. 5,12-dihydroxanthommatin:NAD+ oxidoreductase, no gene assigned.
- (R)-2-O-Sulfolactate + H2O => (R)-Lactate + Sulfate in the cytosol. (R)-2-O-sulfolactate 2-sulfohydrolase, no gene assigned.
- Linalool => Geraniol in the cytosol. (RS)-linalool hydroxymutase, no gene assigned.
- GDP-D-mannose + alpha-D-Galactosyl-diphospho-ditrans,octacis-undecaprenol => GDP + (Gal)1 (Man)1 (PP-Und)1 in the cytosol. GDP-alpha-D-mannose:alpha-D-mannopyranosyl-(1->3)-alpha-D-galactopyranosyl-diphospho-ditrans,octacis-undecaprenol 3-alpha-mannosyltransferase (configuration-retaining), no gene assigned.
- GDP-D-mannose + (Gal)1 (Man)1 (PP-Und)1 => GDP + (Gal)1 (Man)2 (PP-Und)1 in the cytosol. GDP-alpha-D-mannose:alpha-D-mannopyranosyl-(1->3)-alpha-D-galactopyranosyl-diphospho-ditrans,octacis-undecaprenol 2II-alpha-mannosyltransferase, no gene assigned.
- dTDP-L-rhamnose + (Gal)1 (Man)2 (PP-Und)1 => dTDP + (Gal)1 (LRha)1 (Man)2 (PP-Und)1 in the cytosol. dTDP-beta-L-rhamnose:alpha-D-mannopyranosyl-(1->2)-alpha-D-mannopyranosyl-(1->3)-alpha-D-galactopyranosyl-diphospho-ditrans,octacis-undecaprenol 2III-alpha-rhamnosyltransferase (configuration inverting), no gene assigned.
- Thymine dimer => Two thymine residues (in DNA) in the cytosol. deoxyribocyclobutadithymine thymine-lyase, no gene assigned.
- UDP-N-acetyl-D-galactosamine + alpha-N-Acetylneuraminyl-(2->3)-beta-D-galactosyl-(1->4)-beta-D-glucosyl-R => UDP + N-Acetyl-beta-D-galactosaminyl-(1->4)-[alpha-N-acetylneuraminyl-(2->3)]-beta-D-galactosyl-(1->4)-beta-D-glucosyl-R in the cytosol. UDP-N-acetyl-alpha-D-galactosamine:alpha-N-acetylneuraminyl-(2->3)-beta-D-galactosyl-(1->4)-beta-D-glucosyl-R 4-beta-N-acetylgalactosaminyltransferase, no gene assigned.
- 5alpha-Androstan-3beta,17beta-diol + NADP+ => Dihydrotestosterone + NADPH + H+ in the cytosol. 3beta-hydroxysteroid:NADP+ oxidoreductase, no gene assigned.
- UDP-L-arabinose => Pentosan + UDP in the cytosol. rxn11566, no gene assigned.
- Pentosan + H2O => Pentosan + L-Arabinose in the cytosol. alpha-L-Arabinan arabinofuranohydrolase, no gene assigned.
- Pentosan + H2O => Pentosan + D-Xylose in the cytosol. D-Xylose xylohydrolase, no gene assigned.
- D-Xylose + Xylan => Xylan + H2O in the cytosol. xylan 1,4-beta-xylosidase, no gene assigned.
- Xylan + UDP-D-xylose => Xylan + UDP in the cytosol. R06083, encoded by K00770.
- Bis(5'-adenosyl) pentaphosphate + H2O => ATP + ADP in the cytosol. P1,P5-bis(5'-adenosyl)pentaphosphate nucleotidohydrolase (ATP-forming), no gene assigned.
- trans,trans-Farnesyl diphosphate => Sesquithujene + Diphosphate in the cytosol. (2E,6E)-farnesyl-diphosphate diphosphate-lyase (sesquithujene-forming), no gene assigned.
- ATP + [DNA-directed RNA polymerase] => ADP + Phospho-[DNA-directed RNA polymerase] in the cytosol. ATP:[DNA-directed RNA polymerase] phosphotransferase, no gene assigned.
- Dihydrosanguinarine + NAD+ => Sanguinarine + NADH + H+ in the cytosol. dihydrosanguinarine:NAD+ oxidoreductase, no gene assigned.
- 4'-Phosphooxetanocin A + H2O => Oxetanocin A + Orthophosphate in the cytosol. [(2S,3R,4R)-4-(6-aminopurin-9-yl)-3-(hydroxymethyl)oxetan-2-yl]methyl phosphate phosphohydrolase, no gene assigned.
- Dimethylallyl diphosphate + 2-Acylphloroglucinol => Diphosphate + 2-Acyl-4-prenylphloroglucinol in the cytosol. dimethylallyl-diphosphate:2-acylphloroglucinol 4-dimethylallyltransferase, encoded by K21590.
- Dimethylallyl diphosphate + 2-Acyl-4-prenylphloroglucinol => Diphosphate + 2-Acyl-4,6-bisprenylphloroglucinol in the cytosol. dimethylallyl-diphosphate:2-acyl-4-prenylphloroglucinol 6-dimethylallyltransferase, no gene assigned.
- Dimethylallyl diphosphate + 2-Acyl-4,6-bisprenylphloroglucinol => Diphosphate + 2-Acyl-4,6,6-trisprenylcyclohexa-2,4-dien-1-one in the cytosol. dimethylallyl-diphosphate:2-acyl-4-prenylphloroglucinol 6-dimethylallyltransferase, no gene assigned.
- 3-Hydroxy-2-methyl-1H-quinolin-4-one + Oxygen => N-Acetylanthranilate + CO in the cytosol. 3-hydroxy-2-methyl-1H-quinolin-4-one 2,4-dioxygenase (CO-forming), no gene assigned.
- DIBOA-glucoside + H2O => DIBOA + D-Glucose in the cytosol. (2R)-4-hydroxy-3-oxo-3,4-dihydro-2H-1,4-benzoxazin-2-yl beta-D-glucopyranoside beta-D-glucosidase, no gene assigned.
- 3beta-Hydroxysteroid-4alpha-carboxylate + NAD+ => 3-Oxosteroid + NADH + CO2 + H+ in the cytosol. 3beta-hydroxysteroid-4alpha-carboxylate:NAD+ 3-oxidoreductase (decarboxylating), no gene assigned.
- Secondary-alkyl amine + NADP+ + H2O => Ketone + NADPH + Ammonia + H+ in the cytosol. secondary-alkyl amine:NADP+ oxidoreductase (deaminating), no gene assigned.
- Long-chain-fatty-acyl ethyl ester + H2O => Long-chain fatty acid + Ethanol in the cytosol. long-chain-acyl-ethyl-ester acylhydrolase, no gene assigned.
- trans,trans-Farnesyl diphosphate + 2 H2O => Geosmin + Diphosphate + Acetone in the cytosol. (2E,6E)-farnesyl-diphosphate diphosphate-lyase (adding water;acetone-geosmin-forming), encoded by K10187.
- Acetone + HCO3- + 2 ATP + 3 H2O => Acetoacetate + 2 AMP + 4 Orthophosphate in the cytosol. acetone:carbon-dioxide ligase (AMP-forming), encoded by K10854 or K10855 or K10856.
- Pyruvate oxime + Acetone => Pyruvate + Acetone oxime in the cytosol. pyruvate-oxime:acetone oximinotransferase, no gene assigned.
- L-Galactose + NAD+ => L-Galactono-1,5-lactone + NADH + H+ in the cytosol. L-galactose:NAD+ 1-oxidoreductase, encoded by K17744.
- L-Galactono-1,5-lactone => L-Galactono-1,4-lactone in the cytosol. R13713, encoded by K17744.
- Canavanine => Vinylglycine + N-Hydroxyguanidine in the cytosol. R13112, no gene assigned.
- Vinylglycine => (2E)-2-Aminobut-2-enoate in the cytosol. R13113, no gene assigned.
- (2E)-2-Aminobut-2-enoate + H2O => L-Homoserine in the cytosol. R13114, no gene assigned.
- 1-Alkyl-2-acetyl-sn-glycerol + H2O => 1-Alkyl-sn-glycerol + Acetate in the cytosol. 2-acetyl-1-alkyl-sn-glycerol acetylhydrolase, no gene assigned.
- 1-Alkyl-sn-glycerol + Tetrahydropteridine + Oxygen => 1-Hydroxyalkyl-sn-glycerol + 4a-Hydroxy-5,6,7,8-tetrahydropteridine in the cytosol. 1-alkyl-sn-glycerol,tetrahydrobiopteridine:oxygen oxidoreductase, no gene assigned.
- 1-Hydroxyalkyl-sn-glycerol => Aldehyde + Glycerol in the cytosol. rxn11883, no gene assigned.
- 3-Chloro-D-alanine + H2O => Pyruvate + Hydrochloric acid + Ammonia in the cytosol. 3-chloro-D-alanine chloride-lyase (deaminating; pyruvate-forming), no gene assigned.
- Azomycin + H2O => Imidazol-2-one + Nitrite in the cytosol. 2-nitroimidazole nitrohydrolase, no gene assigned.
- 1,2-Diacyl-sn-glycerol 3-diphosphate + H2O => Phosphatidate + Orthophosphate in the cytosol. 1,2-diacyl-sn-glycerol-3-diphosphate phosphohydrolase, no gene assigned.
- trans,trans-Farnesyl diphosphate + H2O => Presilphiperfolan-8beta-ol + Diphosphate in the cytosol. (2E,6E)-farnesyl-diphosphate diphosphohydrolase (presilphiperfolan-8beta-ol-forming), no gene assigned.
- Maleimide + H2O => Maleamate in the cytosol. cyclic-imide amidohydrolase (decyclicizing), no gene assigned.
- UDP-glucose + Vancomycin aglycone => UDP + Desvancosaminyl-vancomycin in the cytosol. UDP-alpha-D-glucose:vancomycin aglycone 48-O-beta-glucosyltransferase, no gene assigned.
- dTDP-L-epivancosamine + Desvancosaminyl-vancomycin => dTDP + Chloroorienticin B in the cytosol. dTDP-L-4-epi-vancosamine:desvancosaminyl-vancomycin vancosaminyltransferase, encoded by K16440.
- dTDP-L-vancosamine + Desvancosaminyl-vancomycin => dTDP + Vancomycin in the cytosol. dTDP-beta-L-vancomycin:desvancosaminyl-vancomycin beta-L-vancosaminetransferase, encoded by K16443.
- DDT + Oxygen => cis-2,3-Dihydrodiol 1,1,1-trichloro-2,2-bis(4'-chlorophenyl)ethane in the cytosol. rxn03785, no gene assigned.
- cis-2,3-Dihydrodiol 1,1,1-trichloro-2,2-bis(4'-chlorophenyl)ethane + NADP+ => 2,3-Dihydroxy-1,1,1-trichloro-2,2-bis(4'-chlorophenyl)ethane + NADPH + H+ in the cytosol. rxn03568, no gene assigned.
- 2,3-Dihydroxy-1,1,1-trichloro-2,2-bis(4'-chlorophenyl)ethane + Oxygen => 6-Oxo-2-hydroxy-7-(4'-chlorophenyl)-3,8,8,8-tetrachloroocta-2E,4E-dienoate in the cytosol. rxn03570, no gene assigned.
- 6-Oxo-2-hydroxy-7-(4'-chlorophenyl)-3,8,8,8-tetrachloroocta-2E,4E-dienoate => 4-Chlorobenzoate in the cytosol. rxn03769, no gene assigned.
- 4-Chlorobenzoate => 4-Chlorobenzaldehyde + H2O in the cytosol. rxn03566, no gene assigned.
- cis-2,3-Dihydrodiol 1,1,1-trichloro-2,2-bis(4'-chlorophenyl)ethane + NAD+ => 2,3-Dihydroxy-1,1,1-trichloro-2,2-bis(4'-chlorophenyl)ethane + NADH + H+ in the cytosol. rxn03567, no gene assigned.
- trans,trans-Farnesyl diphosphate + H2O => (+)-Isoafricanol + Diphosphate in the cytosol. (2E,6E)-farnesyl-diphosphate diphosphate-lyase [cyclizing, (+)-isoafricanol-forming], no gene assigned.
- dTDP-glucose => dTDP-galactose in the cytosol. dTDPglucose 4-epimerase, encoded by K01784.
- dTDP-galactose + H2O + 2 NAD+ => dTDP-D-galacturonate + 2 NADH + 2 H+ in the cytosol. dTDP-D-galactose:NAD+ 6-oxidoreductase, no gene assigned.
- dTDP-galactose + 2 NADP+ + H2O => dTDP-D-galacturonate + 2 NADPH + 2 H+ in the cytosol. dTDP-D-galactose:NADP+ 6-oxidoreductase, no gene assigned.
- 7alpha-Hydroxy-3-oxochol-24-oyl-CoA + NAD+ => 7alpha-Hydroxy-3-oxochol-4-en-24-oyl-CoA + NADH + H+ in the cytosol. 3-oxochenodeoxycholoyl-CoA Delta4-oxidoreductase, no gene assigned.
- 7alpha-Hydroxy-3-oxochol-4-en-24-oyl-CoA => 3-Oxochola-4,6-dien-24-oyl-CoA + H2O in the cytosol. 7alpha-hydroxy-3-oxochol-4-enoyl-CoA hydro-lyase (3-oxochola-4,6-dienoyl-CoA-forming), encoded by K15872.
- UDP-glucose + Salicyl alcohol => UDP + Salicin in the cytosol. UDPglucose:salicyl-alcohol beta-D-glucosyltransferase, no gene assigned.
- 5-Carboxy-2-oxohept-3-enedioate => 2-Oxohept-3-enedioate + CO2 in the cytosol. 5-oxopent-3-ene-1,2,5-tricarboxylate carboxy-lyase, no gene assigned.
- 2-Oxohept-3-enedioate + H2O => 4-Hydroxy-2-oxo-heptanedioate in the cytosol. rxn02882, no gene assigned.
- 4-Hydroxy-2-oxo-heptanedioate => Succinate semialdehyde + Pyruvate in the cytosol. 4-hydroxy-2-oxo-heptandioate succinate-semialdehyde-lyase (pyruvate-forming), encoded by K02510.
- 3-(Acyloxy)acyl group of bacterial toxin + 2 H2O => 3-Hydroxyacyl group of bacterial toxin + 2 Fatty acid in the cytosol. acyloxyacyl hydrolase, no gene assigned.
- Selenium => Selenate in the cytosol. rxn02573, no gene assigned.
- (24R,24(1)R)-Fucosterol epoxide => Desmosterol + Acetaldehyde in the cytosol. (24R,24(1)R)-fucosterol-epoxide acetaldehyde-lyase (desmosterol-forming), no gene assigned.
- Desmosterol + S-Adenosyl-L-methionine => Ergosta-5,7,22,24(28)-tetraen-3beta-ol + S-Adenosyl-L-homocysteine in the cytosol. rxn03259, no gene assigned.
- Desmosterol + S-Adenosyl-L-methionine => 24-Methylenecholesterol + S-Adenosyl-L-homocysteine in the cytosol. rxn06465, no gene assigned.
- Trigalactosyl-diacylglycerol + UDP => Digalactosyl-diacylglycerol + UDP-alpha-D-galactose in the cytosol. rxn06849, no gene assigned.
- UDP-alpha-D-galactose + N-Acetyl-beta-D-glucosaminyl-(1->3)-beta-D-galactosyl-(1->4)-beta-D-glucosyl-(1<->1)-ceramide => UDP + beta-D-Galactosyl-(1->4)-N-acetyl-beta-D-glucosaminyl-(1->3)-beta-D-galactosyl-(1->4)-beta-D-glucosyl-(1<->1)-ceramide in the cytosol. UDP-alpha-D-galactose:N-acetyl-beta-D-glucosaminyl-(1->3)-beta-D-galactosyl-(1->4)-beta-D-glucosyl-(1<->1)-ceramide 4-beta-D-galactosyltransferase, encoded by K07969.
- CMP-N-acetylneuraminate + beta-D-Galactosyl-(1->4)-N-acetyl-beta-D-glucosaminyl-(1->3)-beta-D-galactosyl-(1->4)-beta-D-glucosyl-(1<->1)-ceramide => CMP + alpha-N-Acetylneuraminyl-2,3-beta-D-galactosyl-1,4-N-acetyl-beta-D-glucosaminyl-1,3-beta-D-galactosyl-1,4-D-glucosylceramide in the cytosol. CMP-N-acetylneuraminate:neolactotetraosylceramide, no gene assigned.
- UDP-N-acetyl-alpha-D-glucosamine + beta-D-Galactosyl-(1->4)-N-acetyl-beta-D-glucosaminyl-(1->3)-beta-D-galactosyl-(1->4)-beta-D-glucosyl-(1<->1)-ceramide => UDP + N-Acetyl-D-glucosaminyl-1,3-beta-D-galactosyl-1,4-N-acetyl-beta-D-glucosaminyl-1,3-beta-D-galactosyl-1,4-beta-D-glucosylceramide in the cytosol. UDP-N-acetyl-D-glucosamine:beta-D-galactosyl-1,4-N-acetyl-beta-D-glucosaminyl-1,3-beta-D-galactosyl-1,4-beta-D-glucosylceramide beta-1,3-acetylglucosaminyltransferase, encoded by K00741 or K07970 or K07971.
- UDP-N-acetyl-alpha-D-glucosamine + beta-D-Galactosyl-(1->4)-N-acetyl-beta-D-glucosaminyl-(1->3)-beta-D-galactosyl-(1->4)-beta-D-glucosyl-(1<->1)-ceramide => UDP + N-Acetyl-D-glucosaminyl-1,6-beta-D-galactosyl-1,4-N-acetyl-beta-D-glucosaminyl-1,3-beta-D-galactosyl-1,4-beta-D-glucosylceramide in the cytosol. UDP-N-acetyl-D-glucosamine:D-galactosyl-1,4-N-acetyl-beta-D-glucosaminyl-1,3-beta-D-galactosyl-1,4-beta-D-glucosylceramide beta-1,6-N-acetylglucosaminyltransferase, no gene assigned.
- UDP-alpha-D-galactose + N-Acetyl-beta-D-glucosaminide => UDP + 1,3-beta-D-Galactosyl-N-acetyl-D-glucosaminyl-R in the cytosol. UDP-alpha-D-galactose:N-acetyl-beta-D-glucosaminyl-R 3-beta-D-galactosyltransferase, no gene assigned.
- GDP-L-fucose + 1,3-beta-D-Galactosyl-N-acetyl-D-glucosaminyl-R => GDP + 1,3-beta-D-Galactosyl-(alpha-1,4-L-fucosyl)-N-acetyl-D-glucosaminyl-R in the cytosol. GDP-L-fucose:beta-D-galactosyl-N-acetyl-D-glucosaminyl-R 4-fucosyltransferase, no gene assigned.
- 1,3-beta-D-Galactosyl-N-acetyl-D-glucosaminyl-1,3-beta-D-galactosyl-1,4-D-glucosylceramide + UDP-alpha-D-galactose => Ceramidepentasaccharide + UDP in the cytosol. rxn06754, no gene assigned.
- Ceramidepentasaccharide + GDP-L-fucose => Type A glycolipid + GDP in the cytosol. rxn06855, no gene assigned.
- UDP-alpha-D-galactose + N-Acetyl-D-glucosaminyldiphosphoundecaprenol => UDP + alpha-D-Gal-(1->3)-alpha-D-GlcNAc-diphospho-ditrans,octacis-undecaprenol in the cytosol. UDP-alpha-D-galactose:N-acetyl-alpha-D-glucosaminyl-diphospho-ditrans,octacis-undecaprenol 3-alpha-galactosyltransferase (configuration-retaining), no gene assigned.
- UDP-alpha-D-galactose + N-Acetyl-beta-D-glucosaminyl-glycopeptide => UDP + beta-D-Galactosyl-1,4-N-acetyl-beta-D-glucosaminylglycopeptide in the cytosol. UDP-alpha-D-galactose:N-acetyl-beta-D-glucosaminylglycopeptide 4-beta-galactosyltransferase, no gene assigned.
- UDP-alpha-D-galactose + sn-Glycerol 3-phosphate => UDP + alpha-D-Galactosyl-(1,1')-sn-glycerol 3-phosphate in the cytosol. UDP-alpha-D-galactose:sn-glycerol-3-phosphate 1-alpha-D-galactosyltransferase, no gene assigned.
- UDP-alpha-D-galactose + Sucrose => UDP + 6F-alpha-D-Galactosylsucrose in the cytosol. UDP-alpha-D-galactose:sucrose 6F-alpha-D-galactosyltransferase, no gene assigned.
- UDP-alpha-D-galactose + GA2 => UDP + GA1 in the cytosol. rxn03461, no gene assigned.
- CMP-N-acetylneuraminate + GA1 => CMP + D-Galactosyl-N-acetyl-D-galactosaminyl-(N-acetylneuraminyl)-D-galactosyl-D-glucosylceramide in the cytosol. CMP-N-acetylneuraminate:alpha-N-acetylneuraminyl-2,3-beta-D-galactoside alpha-2,8-N-acetylneuraminyltransferase, no gene assigned.
- CMP-N-acetylneuraminate + D-Galactosyl-N-acetyl-D-galactosaminyl-(N-acetylneuraminyl)-D-galactosyl-D-glucosylceramide => CMP + N-Acetylneuraminyl-D-galactosyl-N-acetyl-D-galactosaminyl-(N-acetylneuraminyl)-D-galactosyl-D-glucosylceramide in the cytosol. CMP-N-acetylneuraminate:D-galactosyl-N-acetyl-D-galactosaminyl-(N-acetylneuraminyl)-D-galactosyl-D-glucosylceramide N-acetylneuraminyltransferase, no gene assigned.
- CMP-N-acetylneuraminate + D-Galactosyl-N-acetyl-D-galactosaminyl-(N-acetylneuraminyl)-D-galactosyl-D-glucosylceramide => CMP + GD1b in the cytosol. rxn06759, no gene assigned.
- UDP-alpha-D-galactose + D-Galactosyl-(1->4)-beta-D-glucosyl-R => UDP + D-Galactosyl-(1->3)-beta-D-galactosyl-(1->4)-beta-D-glucosyl-R in the cytosol. UDP-alpha-D-galactose:D-galactosyl-(1->4)-beta-D-glucosyl-R 3-beta-galactosyltransferase, no gene assigned.
- UDP-alpha-D-galactose + alpha-D-GalNAc-(1->3)-alpha-D-GalNAc-diphospho-ditrans,octacis-undecaprenol => UDP + beta-D-Gal-(1->3)-alpha-D-GalNAc-(1->3)-alpha-D-GalNAc-diphospho-ditrans,octacis-undecaprenol in the cytosol. UDP-alpha-D-galactose:alpha-D-GalNAc-(1->3)-alpha-D-GalNAc-diphospho-ditrans,octacis-undecaprenol beta-1,3-galactosyltransferase, no gene assigned.
- GDP-L-fucose + beta-D-Gal-(1->3)-alpha-D-GalNAc-(1->3)-alpha-D-GalNAc-diphospho-ditrans,octacis-undecaprenol => GDP + alpha-L-Fuc-(1->2)-beta-D-Gal-(1->3)-alpha-D-GalNAc-(1->3)-alpha-D-GalNAc-diphospho-ditrans,octacis-undecaprenol in the cytosol. GDP-beta-L-fucose:beta-D-Gal-(1->3)-alpha-D-GalNAc-(1->3)-alpha-D-GalNAc-diphospho-ditrans,octacis-undecaprenol alpha-1,2-fucosyltransferase, no gene assigned.
- UDP-alpha-D-galactose + alpha-L-Fuc-(1->2)-beta-D-Gal-(1->3)-alpha-D-GalNAc-(1->3)-alpha-D-GalNAc-diphospho-ditrans,octacis-undecaprenol => UDP + alpha-D-Gal-(1->3)-(alpha-L-Fuc-(1->2))-beta-D-Gal-(1->3)-alpha-D-GalNAc-(1->3)-alpha-D-GalNAc-diphospho-ditrans,octacis-undecaprenol in the cytosol. UDP-alpha-D-galactose:alpha-L-Fuc-(1->2)-beta-D-Gal-(1->3)-alpha-D-GalNAc-(1->3)-alpha-D-GalNAc-diphospho-ditrans,octacis-undecaprenol alpha-1,3-galactosyltransferase, no gene assigned.
- UDP-alpha-D-galactose + Lactosylceramide => UDP + alpha-D-Galactosyl-(1->4)-beta-D-galactosyl-(1->4)-beta-D-glucosyl-(1<->1)-ceramide in the cytosol. UDP-alpha-D-galactose:beta-D-galactosyl-(1->4)-D-glucosyl-(1<->1)-ceramide 4II-alpha-D-galactosyltransferase, no gene assigned.
- UDP-N-acetyl-D-galactosamine + alpha-D-Galactosyl-(1->4)-beta-D-galactosyl-(1->4)-beta-D-glucosyl-(1<->1)-ceramide => UDP + Globoside in the cytosol. UDP-N-acetyl-D-galactosamine:D-galactosyl-1,4-D-galactosyl-1,4--D-glucosylceramide beta-N-acetyl-D-galactosaminyltransferase, no gene assigned.
- Globoside + N-Acetyl-D-galactosamine => N-Acetyl-D-galactosaminyl-N-acetyl-D-galactosaminyl-1,3-D-galactosyl-1,4-D-galactosyl-1,4-D-glucosylceramide + H2O in the cytosol. alpha-N-acetyl-D-galactosaminide N-acetylgalactosaminohydrolase, no gene assigned.
- UDP-N-acetyl-D-galactosamine + Globoside => UDP + N-Acetyl-D-galactosaminyl-N-acetyl-D-galactosaminyl-1,3-D-galactosyl-1,4-D-galactosyl-1,4-D-glucosylceramide in the cytosol. UDP-N-acetyl-D-galactosamine:N-acetyl-D-galactosaminyl-1,3-D-galactosyl-1,4-D-galactosyl-1,4-D-glucosylceramide alpha-N-acetylgalactosaminyltransferase, no gene assigned.
- UDP-alpha-D-galactose + sn-Glycerol 3-phosphate => UDP + 2-(alpha-D-Galactosyl)-sn-glycerol 3-phosphate in the cytosol. UDP-alpha-D-galactose:sn-glycerol-3-phosphate 2-alpha-D-galactosyltransferase, no gene assigned.
- UDP-alpha-D-galactose + N-Acetyl-D-galactosaminyl-(N-acetylneuraminyl)-D-galactosyl-D-glucosylceramide => UDP + D-Galactosyl-N-acetyl-D-galactosaminyl-(N-acetylneuraminyl)-D-galactosyl-D-glucosylceramide in the cytosol. UDPgalactose:N-acetyl-D-galactosaminyl-(N-acetylneuraminyl)-D-galactosyl-D-glucosyl-N-acylsphingosine beta-1,3-D-galactosyltransferase, no gene assigned.
- UDP-alpha-D-galactose + Lipopolysaccharide => UDP + 3-alpha-D-Galactosyl-[lipopolysaccharide glucose] in the cytosol. UDP-alpha-D-galactose:lipopolysaccharide 3-alpha-D-galactosyltransferase, encoded by K03278.
- UDP-alpha-D-galactose + UDP-N-acetyl-alpha-D-glucosamine => UMP + UDP-N-acetyl-6-(alpha-D-galactose-1-phospho)-alpha-D-glucosamine in the cytosol. UDP-alpha-D-galactose:UDP-N-acetyl-alpha-D-glucosamine galactose phosphotransferase, no gene assigned.
- UDP-alpha-D-galactose + beta-D-Galactosyl-(1->4)-N-acetyl-beta-D-glucosaminyl-R => UDP + alpha-D-Galactosyl-1,3-beta-D-galactosyl-1,4-N-acetyl-D-glucosaminyl-R in the cytosol. UDP-alpha-D-galactose:beta-D-galactosyl-(1->4)-beta-N-acetyl-D-glucosaminyl-R 3-alpha-D-galactosyltransferase, no gene assigned.
- UDP-alpha-D-galactose + Galactogen => UDP + (1->6)-beta-D-Galactosylgalactogen in the cytosol. UDP-alpha-D-galactose:galactogen 6-beta-D-galactosyltransferase, no gene assigned.
- UDP-alpha-D-galactose + 1,2-Diacyl-3-alpha-D-glucosyl-sn-glycerol => UDP + Galactosylglucosyldiacylglycerol in the cytosol. UDP-galactose:1,2-diacyl-3-O-(alpha-D-glucopyranosyl)-sn-glycerol (1->2) galactosyltransferase, encoded by K13678.
- UDP-alpha-D-galactose + alpha-L-Fucosyl-1,2-beta-D-galactoside => UDP + alpha-D-Galactosyl-(1,3)-[alpha-L-fucosyl-(1,2)]-D-galactoside in the cytosol. UDPgalactose:glycoprotein-alpha-L-fucosyl-(1,2)-D-galactose, no gene assigned.
- UDP-alpha-D-galactose + N-Acetyl-D-glucosaminyldiphosphoundecaprenol => UDP + beta-D-Gal-(1->4)-alpha-D-GlcNAc-diphospho-ditrans,octacis-undecaprenol in the cytosol. UDP-alpha-D-galactose:N-acetyl-alpha-D-glucosaminyl-diphospho-ditrans,octacis-undecaprenol beta-1,4-galactosyltransferase, no gene assigned.
- UDP-alpha-D-galactose + Cyanidin => UDP + Cyanidin 3-O-galactoside in the cytosol. UDP-alpha-D-galactose:cyanidin 3-O-galactosyltransferase, no gene assigned.
- UDP-D-xylose + Cyanidin 3-O-galactoside => UDP + Cyanidin 3-O-(beta-D-xylosyl-(1->2)-beta-D-galactoside) in the cytosol. UDP-alpha-D-xylose:cyanidin-3-O-beta-D-galactoside 2''-O-xylosyltransferase, no gene assigned.
- UDP-alpha-D-galactose + di-trans,poly-cis-Undecaprenyl phosphate => UMP + alpha-D-Galactosyl-diphosphoundecaprenol in the cytosol. UDP-alpha-D-galactose:undecaprenyl-phosphate galactose phosphotransferase, no gene assigned.
- alpha-D-Galactosyl-diphosphoundecaprenol + dTDP-L-rhamnose => alpha-L-Rhamnosyl-(1->3)-alpha-D-galactosyl-diphosphoundecaprenol + dTDP in the cytosol. dTDP-L-rhamnose:alpha-D-galactosyl-diphosphoundecaprenol L-rhamnosyltransferase, no gene assigned.
- UDP-alpha-D-galactose + N-Acetyl-D-glucosaminyldiphosphoundecaprenol => UDP + beta-D-Gal-(1->3)-alpha-D-GlcNAc-diphospho-ditrans,octacis-undecaprenol in the cytosol. UDP-alpha-D-galactose:N-acetyl-alpha-D-glucosaminyl-diphospho-ditrans,octacis-undecaprenol 3-beta-galactosyltransferase, no gene assigned.
- UDP-alpha-D-galactose + GD2 => UDP + GD1b in the cytosol. rxn03460, no gene assigned.
- UDP-alpha-D-galactose + 2-(2-Hydroxyacyl)sphingosine => UDP + 1-(beta-D-Galactosyl)-2-(2-hydroxyacyl)sphingosine in the cytosol. UDP-alpha-D-galactose:2-(2-hydroxyacyl)sphingosine 1-beta-D-galactosyltransferase, encoded by K04628.
- UDP-alpha-D-galactose + Glycosaminoglycan => UDP + D-Galactosylglycosaminoglycan in the cytosol. UDP-alpha-D-galactose:glycosaminoglycan D-galactosyltransferase, no gene assigned.
- UDP-alpha-D-galactose + N-Acetyl-beta-D-glucosaminyl-(1->3)-beta-D-galactosyl-(1->4)-beta-D-glucosyl-(1<->1)-ceramide => UDP + 1,3-beta-D-Galactosyl-N-acetyl-D-glucosaminyl-1,3-beta-D-galactosyl-1,4-D-glucosylceramide in the cytosol. UDPgalactose:N-acetyl-D-glucosaminyl-1,3-D-galactosyl-1,4-D-glucosylceramide beta-D-galactosyltransferase, no gene assigned.
- 1,3-beta-D-Galactosyl-N-acetyl-D-glucosaminyl-1,3-beta-D-galactosyl-1,4-D-glucosylceramide + GDP-L-fucose => Fuc-alpha1->2Gal-beta1->3GlcNAc-beta1->3Gal-beta1->4Glc-beta1-1'Cer + GDP in the cytosol. rxn06756, no gene assigned.
- Fuc-alpha1->2Gal-beta1->3GlcNAc-beta1->3Gal-beta1->4Glc-beta1-1'Cer + UDP-N-acetyl-D-galactosamine => Type A glycolipid + UDP in the cytosol. rxn06857, no gene assigned.
- 1,3-beta-D-Galactosyl-N-acetyl-D-glucosaminyl-1,3-beta-D-galactosyl-1,4-D-glucosylceramide + UDP-N-acetyl-D-galactosamine => Ceramidepentasaccharide + UDP in the cytosol. rxn06755, no gene assigned.
- (6R)-6beta-Hydroxy-1,4,5,6-tetrahydronicotinamide-adenine dinucleotide phosphate => (6S)-6beta-Hydroxy-1,4,5,6-tetrahydronicotinamide-adenine dinucleotide phosphate in the cytosol. (6R)-6beta-hydroxy-1,4,5,6-tetrahydronicotinamide-adenine-dinucleotide-phosphate 6-epimerase, no gene assigned.
- ATP + (6S)-6beta-Hydroxy-1,4,5,6-tetrahydronicotinamide-adenine dinucleotide phosphate => ADP + Orthophosphate + NADPH in the cytosol. (6S)-6beta-hydroxy-1,4,5,6-tetrahydronicotinamide-adenine-dinucleotide-phosphate hydro-lyase (ATP-hydrolysing; NADPH-forming), no gene assigned.
- ADP + (6S)-6beta-Hydroxy-1,4,5,6-tetrahydronicotinamide-adenine dinucleotide phosphate => AMP + Orthophosphate + NADPH in the cytosol. (6S)-6beta-hydroxy-1,4,5,6-tetrahydronicotinamide-adenine-dinucleotide-phosphate hydro-lyase (ADP-hydrolysing; NADPH-forming), no gene assigned.
- trans,trans-Farnesyl diphosphate => beta-Sesquiphellandrene + Diphosphate in the cytosol. (2E,6E)-farnesyl diphosphate diphosphate-lyase (cyclizing, beta-sesquiphellandrene-forming), no gene assigned.
- Methyl-2-alpha-L-fucopyranosyl-beta-D-galactoside + H2O => L-Fucose + Methyl beta-D-galactoside in the cytosol. 2-alpha-L-fucopyranosyl-beta-D-galactoside fucohydrolase, no gene assigned.
- (5Z,9E,14Z)-(8xi,11R,12S)-11,12-Epoxy-8-hydroxyicosa-5,9,14-trienoic acid + H2O => (5Z,9E,14Z)-(8xi,11xi,12S)-8,11,12-Trihydroxyicosa-5,9,14-trienoate in the cytosol. (5Z,9E,14Z)-(8xi,11R,12S)-11,12-epoxy-8-hydroxyicosa-5,9,14-trienoate hydrolase, no gene assigned.
- Bromochloromethane + H2O => Formaldehyde + Bromide + Cl- + 2 H+ in the cytosol. bromochloromethane halidohydrolase, no gene assigned.
- 4-Hydroxybenzoate + NADPH + Bromide + Oxygen + 2 H+ => 3-Bromo-4-hydroxybenzoate + NADP+ + 2 H2O in the cytosol. R12015, no gene assigned.
- 3-Bromo-4-hydroxybenzoate + NADPH + Bromide + Oxygen + 2 H+ => 2,4-Dibromophenol + NADP+ + CO2 + 2 H2O in the cytosol. R12016, no gene assigned.
- 3,4-Dihydroxybenzoate + 2 NADPH + 2 Bromide + 2 Oxygen + 4 H+ => 3,5-Dibromobenzene-1,2-diol + 2 NADP+ + CO2 + 4 H2O in the cytosol. 3,4-dihydroxybenzoate:NADPH oxidoreductase (brominating, decarboxylating), no gene assigned.
- 4-Hydroxybenzoate + 2 NADPH + 2 Bromide + 2 Oxygen + 4 H+ => 2,4-Dibromophenol + 2 NADP+ + CO2 + 4 H2O in the cytosol. 4-hydroxybenzoate:NADPH oxidoreductase (brominating, decarboxylating), no gene assigned.
- Pyrrole-2-carbonyl-[pcp] + FADH2 + Bromide + Oxygen => 5-Bromo-1H-pyrrole-2-carbonyl-[peptidyl-carrier protein] + FAD + 2 H2O in the cytosol. R12027, no gene assigned.
- 5-Bromo-1H-pyrrole-2-carbonyl-[peptidyl-carrier protein] + FADH2 + Bromide + Oxygen => 4,5-Dibromo-1H-pyrrole-2-carbonyl-[peptidyl-carrier protein] + FAD + 2 H2O in the cytosol. R12028, no gene assigned.
- 4,5-Dibromo-1H-pyrrole-2-carbonyl-[peptidyl-carrier protein] + FADH2 + Bromide + Oxygen => 3,4,5-Tribromo-1H-pyrrole-2-carbonyl-[peptidyl-carrier protein] + FAD + 2 H2O in the cytosol. R12029, no gene assigned.
- L-Tryptophan + NADPH + Bromide + Oxygen + H+ => 5-Bromo-L-tryptophan + NADP+ + 2 H2O in the cytosol. L-tryptophan:NADPH oxidoreductase (5-brominating), no gene assigned.
- 5-Bromo-L-tryptophan + Oxygen => 5-Bromoskatole + Cyanide ion + CO2 + Hydrogen peroxide + H+ in the cytosol. 5-bromo-L-tryptophan:oxygen oxidoreductase (5-bromoskatole forming), no gene assigned.
- Pyrrole-2-carbonyl-[pcp] + 3 FADH2 + 3 Bromide + 3 Oxygen => 3,4,5-Tribromo-1H-pyrrole-2-carbonyl-[peptidyl-carrier protein] + 3 FAD + 6 H2O in the cytosol. 1H-pyrrole-2-carbonyl-[peptidyl-carrier protein]:FADH2 oxidoreductase (brominating), no gene assigned.
- 3,4-Dihydroxybenzoate + NADPH + Bromide + Oxygen + 2 H+ => 3-Bromo-4,5-dihydroxybenzoate + NADP+ + 2 H2O in the cytosol. R12019, no gene assigned.
- 3-Bromo-4,5-dihydroxybenzoate + NADPH + Bromide + Oxygen + 2 H+ => 3,5-Dibromobenzene-1,2-diol + NADP+ + CO2 + 2 H2O in the cytosol. R12020, no gene assigned.
- 2-Phospho-D-glycerate + H2O => D-Glycerate + Orthophosphate in the cytosol. D-glycerate-2-phosphate phosphohydrolase, no gene assigned.
- Diglucosyldiacylglycerol + UDP-glucose => Triglucosyldiacylglycerol + UDP in the cytosol. UDP-alpha-D-glucose:diglucosyldiacylglycerol 6-glucosyltransferase, no gene assigned.
- trans,trans-Farnesyl diphosphate => (+)-gamma-Cadinene + Diphosphate in the cytosol. (2E,6E)-farnesyl-diphosphate diphosphate-lyase [(+)-gamma-cadinene-forming], no gene assigned.
- UDP-N-acetyl-alpha-D-glucosamine + beta-D-Galactosyl-1,3-N-acetyl-alpha-D-galactosaminyl-R => UDP + beta-D-Galactosyl-1,3-(N-acetyl-beta-D-glucosaminyl-1,6)-N-acetyl-D-galactosaminyl-R in the cytosol. UDP-N-acetyl-D-glucosamine:O-glycosyl-glycoprotein (N-acetyl-D-glucosamine to N-acetyl-D-galactosamine of beta-D-galactosyl-1,3-N-acetyl-D-galactosaminyl-R) beta-1,6-N-acetyl-D-glucosaminyltransferase, no gene assigned.
- UDP-N-acetyl-alpha-D-glucosamine + beta-D-Galactosyl-1,3-(N-acetyl-beta-D-glucosaminyl-1,6)-N-acetyl-D-galactosaminyl-R => UDP + N-Acetyl-beta-D-glucosaminyl-1,3-beta-D-galactosyl-1,3-(N-acetyl-beta-D-glucosaminyl-1,6)-N-acetyl-D-galactosaminyl-R in the cytosol. UDP-N-acetyl-D-glucosamine:beta-D-galactosyl-(1->3)-[N-acetyl-D-glucosaminyl-(1->6)]-N-acetyl-D-galactosaminyl-R 3-beta-N-acetyl-D-glucosaminyltransferase, encoded by K07970.
- trans,trans-Farnesyl diphosphate + H2O => (+)-Corvol ether A + Diphosphate in the cytosol. (2E,6E)-farnesyl-diphosphate diphosphate-lyase [cyclizing, (+)-corvol-ether-A-forming], no gene assigned.
- UDP-glucose + Nuatigenin => UDP + Nuatigenin 3beta-D-glucopyranoside in the cytosol. UDPglucose:(20S,22S,25S)-22,25-epoxyfurost-5-ene-3beta,26-diol 3-O-beta-D-glucosyltransferase, no gene assigned.
- (2S,3R)-Flavan-3-ol + 2 NADP+ => Anthocyanidin with a 3-hydroxy group + 2 NADPH + H+ in the cytosol. (2S)-flavan-3-ol:NADP+ oxidoreductase, no gene assigned.
- trans,trans-Farnesyl diphosphate => gamma-Muurolene + Diphosphate in the cytosol. (2E,6E)-farnesyl-diphosphate diphosphate-lyase (cyclizing, gamma-muurolene-forming), no gene assigned.
- CMP-N-acetylneuraminate + beta-D-Galactosyl-1,4-N-acetyl-D-glucosaminyl-glycoprotein => CMP + alpha-N-Acetylneuraminyl-2,6-beta-D-galactosyl-1,4-N-acetyl-D-glucosaminyl-glycoprotein in the cytosol. CMP-N-acetylneuraminate:beta-D-galactosyl-1,4-N-acetyl-beta-D-glucosamine alpha-2,6-N-acetylneuraminyltransferase, no gene assigned.
- (R)-Benzoin + NADP+ => Benzil + NADPH + H+ in the cytosol. (R)-benzoin:NADP+ oxidoreductase, no gene assigned.
- D-Psicose => D-Fructose in the cytosol. D-psicose 3-epimerase, encoded by K18910.
- UDP-N-acetyl-alpha-D-glucosamine + N-Acetyl-beta-D-glucosaminyl-1,6-(N-acetyl-beta-D-glucosaminyl-1,2)-alpha-D-mannosyl-R => UDP + N-Acetyl-beta-D-glucosaminyl-1,6-(N-acetyl-beta-D-glucosaminyl-1,2)-(N-acetyl-beta-D-glucosaminyl-1,4)-alpha-D-mannosyl-R in the cytosol. UDP-N-acetyl-D-glucosamine:2,6-bis(N-acetyl-beta-D-glucosaminyl)-alpha-D-mannosyl-glycoprotein 4-beta-N-acetyl-D-glucosaminyltransferase, no gene assigned.
- 4-Nitroquinoline N-oxide + 2 NADPH + 2 H+ => 4-Hydroxyaminoquinoline N-oxide + 2 NADP+ + H2O in the cytosol. NADPH:4-nitroquinoline-N-oxide oxidoreductase, no gene assigned.
- Linoleate + Oxygen => (8E,10S,12Z)-10-Hydroperoxyoctadeca-8,12-dienoate in the cytosol. linoleate:oxygen (10S)-oxidoreductase, no gene assigned.
- Geranyl diphosphate + 2-O,3-Dimethylflaviolin => Diphosphate + 7-O-Geranyl-2-O,3-dimethylflaviolin in the cytosol. geranyl-diphosphate:2-O,3-dimethylflaviolin geranyltransferase (7-O-geranyl-2-O,3-dimethylflaviolin-forming), no gene assigned.
- UDP-N-acetyl-alpha-D-glucosamine + Lactosylceramide => UDP + N-Acetyl-beta-D-glucosaminyl-(1->3)-beta-D-galactosyl-(1->4)-beta-D-glucosyl-(1<->1)-ceramide in the cytosol. UDP-N-acetyl-D-glucosamine:D-galactosyl-1,4-beta-D-glucosylceramide beta-1,3-acetylglucosaminyltransferase, no gene assigned.
- Plasmenylcholine + H2O => 1-(1-Alkenyl)-sn-glycero-3-phosphocholine + Fatty acid in the cytosol. plasmenylcholine 2-acylhydrolase, no gene assigned.
- Geranyl diphosphate => Nerol in the cytosol. rxn11903, no gene assigned.
- (GlcNAc)2 (MurNAc)1 (peptide)1 (*)2 => (1,6-Anhydro-MurNAc)1 (GlcNAc)1 (MurNAc)1 (peptide)2 (*)1 + (GlcNAc)2 (MurNAc)1 (peptide)1 (*)1 in the cytosol. peptidoglycan N-acetylmuramate---N-acetyl-beta-D-glucosamine lyase, no gene assigned.
- trans,trans-Farnesyl diphosphate => beta-Santalene + Diphosphate in the cytosol. (2E,6E)-farnesyl diphosphate lyase (cyclizing, (-)-beta-santalene-forming), no gene assigned.
- UDP-D-xylose + 3-O-alpha-D-Mannopyranosyl-alpha-D-mannopyranose => UMP + 3-O-(6-O-alpha-D-Xylosylphospho-alpha-D-mannopyranosyl)-alpha-D-mannopyranose in the cytosol. UDP-D-xylose:3-O-alpha-D-mannopyranosyl-alpha-D-mannopyranose xylosylphosphotransferase, no gene assigned.
- trans,trans-Farnesyl diphosphate + H2O => tau-Cadinol + Diphosphate in the cytosol. (2E,6E)-farnesyl-diphosphate diphosphate-lyase (cyclizing, tau-cadinol-forming), no gene assigned.
- Ester + H2O => Alcohol + Carboxylate in the cytosol. carboxylic-ester hydrolase, no gene assigned.
- NAD+ + 2 CoA => CoA-disulfide + NADH + H+ in the cytosol. CoA:NAD+ oxidoreductase, no gene assigned.
- L-Glutaminyl-peptide + H2O => L-Glutamyl-protein + Ammonia in the cytosol. protein N-terminal glutamine amidohydrolase, encoded by K21286.
- L-Leucyl-tRNA + L-Glutamyl-protein => tRNA(Leu) + L-Leucyl-L-glutamyl-protein in the cytosol. L-leucyl-tRNA(Leu):[protein] N-terminal L-glutamate leucyltransferase, encoded by K21420.
- (S)-3-(Imidazol-5-yl)lactate + NAD+ => Imidazol-5-yl-pyruvate + NADH + H+ in the cytosol. (S)-3-(imidazol-5-yl)lactate:NAD+ oxidoreductase, no gene assigned.
- 6-Oxocyclohex-1-ene-1-carbonyl-CoA + H2O => 2-Hydroxy-6-oxocyclohexane-1-carbonyl-CoA in the cytosol. 6-oxocyclohex-1-ene-1-carbonyl-CoA hydro-lyase (2-hydroxy-6-oxocyclohexane-1-carbonyl-CoA-forming), encoded by K07539.
- Protorifamycin I => Rifamycin W in the cytosol. rxn04450, no gene assigned.
- L-Altarate => 5-Dehydro-4-deoxy-D-glucarate + H2O in the cytosol. L-altarate hydro-lyase (5-dehydro-4-deoxy-D-glucarate-forming), no gene assigned.
- N-Amidino-L-aspartate + H2O => L-Aspartate + Urea in the cytosol. N-amidino-L-aspartate amidinohydrolase, no gene assigned.
- L-Aspartate + H2O + NAD+ => Oxaloacetate + Ammonia + NADH + H+ in the cytosol. L-aspartate:NAD+ oxidoreductase (deaminating), no gene assigned.
- ATP + L-Aspartate + Ammonia => ADP + Orthophosphate + L-Asparagine in the cytosol. L-aspartate:ammonia ligase (ADP-forming), no gene assigned.
- L-Aspartate + Phenylpyruvate => Oxaloacetate + L-Phenylalanine in the cytosol. L-aspartate:phenylpyruvate aminotransferase, no gene assigned.
- L-Aspartate + H2O + NADP+ => Oxaloacetate + Ammonia + NADPH + H+ in the cytosol. L-aspartate:NADP+ oxidoreductase (deaminating), no gene assigned.
- L-Aspartate + NADPH + H+ + Oxygen => N-Hydroxy-L-aspartate + NADP+ + H2O in the cytosol. R12908, no gene assigned.
- N-Hydroxy-L-aspartate + NADPH + H+ + Oxygen => N,N-Dihydroxy-L-aspartate + NADP+ + H2O in the cytosol. R12909, no gene assigned.
- N,N-Dihydroxy-L-aspartate => (2S)-2-Nitrosobutanedioate + H2O in the cytosol. R12910, no gene assigned.
- (2S)-2-Nitrosobutanedioate + NADPH + H+ + Oxygen => (2S)-2-Nitrobutanedioate + NADP+ + H2O in the cytosol. R12911, no gene assigned.
- Agmatine + Urea => Arcaine + H2O in the cytosol. 1,4-diguanidinobutane amidinohydrolase, no gene assigned.
- Urea + H2O => CO2 + 2 Ammonia in the cytosol. urea amidohydrolase, encoded by K01427 or K01428 or K01429 or K01430 or K14048.
- Urea + H2O => Carbamate + Ammonia in the cytosol. R13421, no gene assigned.
- 5-PP-InsP5 + H2O => Phytic acid + Orthophosphate in the cytosol. 5-diphosphoinositol pentakisphosphate diphosphohydrolase, no gene assigned.
- Phytic acid + H2O => 1L-myo-Inositol 1,2,3,4,6-pentakisphosphate + Orthophosphate in the cytosol. myo-inositol-hexakisphosphate 5-phosphohydrolase, no gene assigned.
- Scytalone + NADP+ => 1,3,6,8-Naphthalenetetrol + NADPH + H+ in the cytosol. scytalone:NADP+ delta5-oxidoreductase, encoded by K17739.
- Corynantheal => Cinchonidinone in the cytosol. R08564, no gene assigned.
- Cinchonidinone + NADPH + H+ => Cinchonidine + NADP+ in the cytosol. cinchonidinone:NADPH oxidoreductase, no gene assigned.
- Cinchonidinone => Cinchoninone in the cytosol. cinchoninone epimerase, no gene assigned.
- (S)-2-Hydroxypropyl-CoM + NAD+ => 2-Oxopropyl-CoM + NADH + H+ in the cytosol. 2-(2-(S)-hydroxypropylthio)ethanesulfonate dehydrogenase, no gene assigned.
- 2,4-Dinitroanisole + H2O => Methanol + 2,4-Dinitrophenol in the cytosol. 2,4-dinitroanisole hydrolase, no gene assigned.
- (R)-2-Haloacid + H2O => (R)-2-Hydroxyacid + Halide in the cytosol. (R)-2-haloacid dehalogenase (configuration-retaining), no gene assigned.
- Prephytoene diphosphate + NADPH + H+ => Lycopaoctaene + Diphosphate + NADP+ in the cytosol. lycopaoctaene:NADP+ oxidoreductase;, encoded by K23152.
- UDP-N-acetyl-alpha-D-glucosamine + Archaeal dolichyl phosphate => UDP + Archaeal dolichyl N-acetyl-alpha-D-glucosaminyl phosphate in the cytosol. UDP-N-acetyl-D-glucosamine:dolichyl-phosphate alpha-N-acetyl-D-glucosaminyltransferase, no gene assigned.
- UDP-2,3-diacetamido-2,3-dideoxy-alpha-D-glucuronate + Archaeal dolichyl N-acetyl-alpha-D-glucosaminyl phosphate => UDP + Archaeal dolichyl 3-O-(2,3-diacetamido-2,3-dideoxy-beta-D-glucuronsyl)-N-acetyl-alpha-D-glucosaminyl phosphate in the cytosol. UDP-2,3-diacetamido-2,3-dideoxy-alpha-D-glucuronate:dolichyl N-acetyl-alpha-D-glucosaminyl-phosphate 3-beta-D-2,3-diacetamido-2,3-dideoxy-beta-D-glucuronosyltransferase, no gene assigned.
- UDP-glucose + 7,8-Dihydroxycoumarin => UDP + Daphnin in the cytosol. UDPglucose:7,8-dihydroxycoumarin 7-O-beta-D-glucosyltransferase, no gene assigned.